One subsystem of bin19.mdl (vicru93/Community-scale-metabolic-modelling-in-AD), a genome-scale metabolic model of an organism or community that the file does not name: 5 reactions and 16 genes.
The model file names no subsystems; reactions are grouped by the subsystem or pathway that their identifiers have in BiGG, VMH, KEGG or MetaCyc, so a group may be only a fragment of its pathway.

- H+ + D-methylmalonyl-CoA => CO2 + Propionyl-CoA in the cytosol. (S)-methylmalonyl-CoA carboxy-lyase (propanoyl-CoA-forming) (EC 4.1.1.41, 4.1.1.94, 7.2.4.3), encoded by bin19.fa_assembly.RAST.CDS.836 and bin19.fa_assembly.RAST.CDS.836_mRNA.
- Phosphate + Propionyl-CoA <=> CoA + Propionyl phosphate in the cytosol. propanoyl-CoA:phosphate propanoyltransferase (EC 2.3.1.-, 2.3.1.222, 2.3.1.8), encoded by bin19.fa_assembly.RAST.CDS.255_mRNA and bin19.fa_assembly.RAST.CDS.255.
- CoA + Propionyladenylate => AMP + H+ + Propionyl-CoA in the cytosol. Propionyladenylate:CoA propionyltransferase (EC 6.2.1.1, 6.2.1.17), encoded by bin19.fa_assembly.RAST.CDS.111 and bin19.fa_assembly.RAST.CDS.111_mRNA.
- NADH + H+ + Propanal <=> NAD + Optal in the cytosol. Propane-1,3-diol:NAD+ 1-oxidoreductase (EC 1.1.1.202, 1.1.1.1), encoded by bin19.fa_assembly.RAST.CDS.195_mRNA and bin19.fa_assembly.RAST.CDS.195 and bin19.fa_assembly.RAST.CDS.771_mRNA and bin19.fa_assembly.RAST.CDS.771.
- CoA + 2-Oxobutyrate + 2 Oxidizedferredoxin => CO2 + H+ + Propionyl-CoA + 2 Reducedferredoxin in the cytosol. 2-oxobutanoate:ferredoxin 2-oxidoreductase (CoA-propanoylating) (EC 1.2.7.1, 1.2.7.2), encoded by bin19.fa_assembly.RAST.CDS.104_mRNA and bin19.fa_assembly.RAST.CDS.326_mRNA and bin19.fa_assembly.RAST.CDS.936 and bin19.fa_assembly.RAST.CDS.936_mRNA and bin19.fa_assembly.RAST.CDS.104 and bin19.fa_assembly.RAST.CDS.326.

Genes: bin19.fa_assembly.RAST.CDS.836, bin19.fa_assembly.RAST.CDS.836_mRNA, bin19.fa_assembly.RAST.CDS.255_mRNA, bin19.fa_assembly.RAST.CDS.255, bin19.fa_assembly.RAST.CDS.111, bin19.fa_assembly.RAST.CDS.111_mRNA, bin19.fa_assembly.RAST.CDS.195_mRNA, bin19.fa_assembly.RAST.CDS.195, bin19.fa_assembly.RAST.CDS.771_mRNA, bin19.fa_assembly.RAST.CDS.771, bin19.fa_assembly.RAST.CDS.104_mRNA, bin19.fa_assembly.RAST.CDS.326_mRNA, bin19.fa_assembly.RAST.CDS.936, bin19.fa_assembly.RAST.CDS.936_mRNA, bin19.fa_assembly.RAST.CDS.104, bin19.fa_assembly.RAST.CDS.326

Subsystem: Propanoate metabolism